# Cobalamin transport and metabolism - Escherichia coli P12b
KEGG pathway elp04980
Organism: Escherichia coli P12b (Prokaryotes > Bacteria > Enterobacteria > Escherichia)
Genes are placed on KEGG's reference pathway by orthology. The organism may not use every step.
Class: Organismal Systems > Digestive system

Interactions and regulation (reference wiring, genes placed by orthology)
Key: -> activation, -| inhibition, => induced expression, =| repressed expression, --- binding, -+- dissociation, ..> indirect effect, -/- lost interaction, ... state change.
Cobamide coenzyme -> yliK
Cobamide coenzyme --- argK
argK --- yliK

Genes
argK (P12B_c3010): LAO/AO transport system kinase [K07588; EC 3.6.5.-]
yliK (P12B_c3009): methylmalonyl-CoA mutase [K01847; EC 5.4.99.2]
metH (P12B_c4126): Methionine synthase [K00548; EC 2.1.1.13]
